P1_D9 (Mvgnu/glyclact): Lysine metabolism
Organism: an organism or community that the file does not name
10 reactions and 6 genes.
The model file names no subsystems; reactions are grouped by the subsystem or pathway that their identifiers have in BiGG, VMH, KEGG or MetaCyc, so a group may be only a fragment of its pathway.

reaction | equation | compartment | EC | gene rule | PMID
L-aminoadipate-semialdehyde dehydrogenase (NADH) | L 2 Aminoadipate 6 semialdehyde + H2O + NAD+ → L 2 Aminoadipate + 2 H+ + NADH | cytosol | 1.2.1.31 | - | -
2 aminoadipate transaminase | 2 Oxoadipate + L-Glutamate ⇌ L 2 Aminoadipate + 2-Oxoglutarate | cytosol | 2.6.1.39 | CLLMHNFB_03695 | -
5-aminopentanoate:2-oxoglutarate aminotransferase | 5-Aminopentanoate + 2-Oxoglutarate ⇌ L-Glutamate + 5-Oxopentanoate | cytosol | 2.6.1.48 | CLLMHNFB_04200 | -
Glutarate-semialdehyde:NAD+ oxidoreductase | H2O + NAD+ + 5-Oxopentanoate ⇌ Glutarate + 2 H+ + NADH | cytosol | 1.2.1.20 | CLLMHNFB_04201 | -
Glutaryl-CoA synthetase | ATP + CoA + Glutarate → ADP + Glutaryl-CoA mitochondria + Phosphate | cytosol | 6.2.1.6 | CLLMHNFB_00059 | -
Glutaryl CoAdihydrolipoamide S succinyltransferase | S-Glutaryldihydrolipoamide + CoA ⇌ Dihydrolipoamide + Glutaryl-CoA mitochondria | cytosol | 2.3.1.61 | - | -
Glutarate hydroxylase | 2-Oxoglutarate + Glutarate + O2 → (S)-2-Hydroxyglutarate + CO2 + Succinate | cytosol | - | CLLMHNFB_04203 | -
Cadaverine aminotranferase | 1,5-Diaminopentane + 2-Oxoglutarate → L-Glutamate + H2O + H+ + Piperideine | cytosol | - | - | -
Piperideine dehydrogenase | 2 H2O + NAD+ + Piperideine → 5-Aminopentanoate + H+ + NADH | cytosol | 1.5.1 | CLLMHNFB_03063 | -
2 Oxoadipatelipoamde 2 oxidoreductase decarboxylating and acceptor succinylating | 2 Oxoadipate + H+ + Lipoamide → S-Glutaryldihydrolipoamide + CO2 | cytosol | 1.2.4.2 | - | -

Genes: CLLMHNFB_03695, CLLMHNFB_04200, CLLMHNFB_00059, CLLMHNFB_04203, CLLMHNFB_04201, CLLMHNFB_03063